AGORA2 Escherichia coli ARS4 2123: Fatty acid synthesis
Organism: Escherichia coli ARS4 2123
133 reactions and 14 genes.

reaction | equation | compartment | EC | gene rule | PMID
EAR10M11x: 10-methyl-trans-undec-2-enoyl-ACPNAD+ oxidoreductase (A-specific) | 10-methyl-trans-undec-2-enoyl-ACP + H+ + NADH -> 10-methyl-undecanoyl-ACP + NAD+ | cytosol | 1.3.1.9 | ECARS42123_RS15445 | -
3OAS10M11: 10-methyl-undecanoyl-ACPmalonyl-[acyl-carrier-protein] C-acyltransferase (decarboxylating) | 10-methyl-undecanoyl-ACP + H+ + Malonyl-[acyl-carrier protein] -> 12-methyl-3-oxo-tridecanoyl-ACP + acyl carrier protein + CO2 | cytosol | 2.3.1.41 | ECARS42123_RS16830 and ECARS42123_RS16810 | -
3OAR12M13: 12-methyl-3-oxo-tridecanoyl-ACPNADP+ oxidoreductase | 12-methyl-3-oxo-tridecanoyl-ACP + H+ + NADPH <-> 12-methyl-3-hydroxy-tridecanoyl-ACP + NADP+ | cytosol | 1.1.1.100 | ECARS42123_RS01465 or ECARS42123_RS16820 | -
FAS140ACPrev: Fatty-acyl-ACP synthase (n-C14:0ACP), reversed | acyl carrier protein + CO2 + H2O + Myristoyl-ACP (n-C14:0ACP) + 2 NADP+ -> Dodecanoyl-ACP (n-C12:0ACP) + 3 H+ + Malonyl-[acyl-carrier protein] + 2 NADPH | cytosol | - | - | -
3OAS140: 3-oxoacyl-[acyl-carrier-protein] synthase (n-C14:0) | Dodecanoyl-ACP (n-C12:0ACP) + H+ + Malonyl-[acyl-carrier protein] -> 3-Oxotetradecanoyl-[acyl-carrier protein] + acyl carrier protein + CO2 | cytosol | 2.3.1.41 | (ECARS42123_RS16830 and ECARS42123_RS16810) or ECARS42123_RS10885 | -
3OAR140: 3-oxoacyl-[acyl-carrier-protein] reductase (n-C14:0) | 3-Oxotetradecanoyl-[acyl-carrier protein] + H+ + NADPH <-> (R)-3-Hydroxytetradecanoyl-[acyl-carrier protein] + NADP+ | cytosol | 1.1.1.100 | ECARS42123_RS16820 or ECARS42123_RS01465 | -
3HAD140: 3-hydroxyacyl-[acyl-carrier-protein] dehydratase (n-C14:0) | (R)-3-Hydroxytetradecanoyl-[acyl-carrier protein] -> H2O + trans-Tetradec-2-enoyl-[acyl-carrier protein] | cytosol | 4.2.1.59 | - | -
EAR140x: enoyl-[acyl-carrier-protein] reductase (NADH) (n-C14:0) | H+ + NADH + trans-Tetradec-2-enoyl-[acyl-carrier protein] -> Myristoyl-ACP (n-C14:0ACP) + NAD+ | cytosol | 1.3.1.9 | ECARS42123_RS15445 | -
3OAS160: 3-oxoacyl-[acyl-carrier-protein] synthase (n-C16:0) | H+ + Malonyl-[acyl-carrier protein] + Myristoyl-ACP (n-C14:0ACP) -> 3-Oxohexadecanoyl-[acyl-carrier protein] + acyl carrier protein + CO2 | cytosol | 2.3.1.41 | (ECARS42123_RS16830 and ECARS42123_RS16810) or ECARS42123_RS10885 | -
3OAR160: 3-oxoacyl-[acyl-carrier-protein] reductase (n-C16:0) | 3-Oxohexadecanoyl-[acyl-carrier protein] + H+ + NADPH <-> R-3-hydroxypalmitoyl-[acyl-carrier protein] + NADP+ | cytosol | 1.1.1.100 | ECARS42123_RS01465 or ECARS42123_RS16820 | -
3HAD160: 3-hydroxyacyl-[acyl-carrier-protein] dehydratase (n-C16:0) | R-3-hydroxypalmitoyl-[acyl-carrier protein] -> H2O + trans-Hexadec-2-enoyl-[acyl-carrier protein] | cytosol | 4.2.1.59 | - | -
EAR160x: enoyl-[acyl-carrier-protein] reductase (NADH) (n-C16:0) | H+ + NADH + trans-Hexadec-2-enoyl-[acyl-carrier protein] -> NAD+ + Palmitoyl-ACP (n-C16:0ACP) | cytosol | 1.3.1.9 | ECARS42123_RS15445 | -
3OAS180: 3-oxoacyl-[acyl-carrier-protein] synthase (n-C18:0) | H+ + Malonyl-[acyl-carrier protein] + Palmitoyl-ACP (n-C16:0ACP) -> 3-Oxooctadecanoyl-[acyl-carrier protein] + acyl carrier protein + CO2 | cytosol | 2.3.1.41 | ECARS42123_RS16810 and ECARS42123_RS16830 | -
3OAR180: 3-oxoacyl-[acyl-carrier-protein] reductase (n-C18:0) | 3-Oxooctadecanoyl-[acyl-carrier protein] + H+ + NADPH <-> (R)-3-Hydroxyoctadecanoyl-[acyl-carrier protein] + NADP+ | cytosol | 1.1.1.100 | ECARS42123_RS01465 or ECARS42123_RS16820 | -
3HAD180: 3-hydroxyacyl-[acyl-carrier-protein] dehydratase (n-C18:0) | (R)-3-Hydroxyoctadecanoyl-[acyl-carrier protein] -> H2O + trans-octadec-2-enoyl-[acyl-carrier protein] | cytosol | 4.2.1.59 | - | -
EAR180x: enoyl-[acyl-carrier-protein] reductase (NADH) (n-C18:0) | H+ + NADH + trans-octadec-2-enoyl-[acyl-carrier protein] -> NAD+ + Octadecanoyl-ACP (n-C18:0ACP) | cytosol | 1.3.1.9 | ECARS42123_RS15445 | -
3OAS100: 3-oxoacyl-[acyl-carrier-protein] synthase (n-C10:0) | H+ + Malonyl-[acyl-carrier protein] + Octanoyl-ACP (n-C8:0ACP) -> 3-Oxodecanoyl-[acyl-carrier protein] + acyl carrier protein + CO2 | cytosol | 2.3.1.41 | (ECARS42123_RS16830 and ECARS42123_RS16810) or ECARS42123_RS10885 | -
3OAR100: 3-oxoacyl-[acyl-carrier-protein] reductase (n-C10:0) | 3-Oxodecanoyl-[acyl-carrier protein] + H+ + NADPH <-> (R)-3-Hydroxydecanoyl-[acyl-carrier protein] + NADP+ | cytosol | 1.1.1.100 | ECARS42123_RS16820 or ECARS42123_RS01465 | -
3HAD100: 3-hydroxyacyl-[acyl-carrier-protein] dehydratase (n-C10:0) | (R)-3-Hydroxydecanoyl-[acyl-carrier protein] -> H2O + trans-Dec-2-enoyl-[acyl-carrier protein] | cytosol | 4.2.1.59 | - | -
EAR100x: enoyl-[acyl-carrier-protein] reductase (NADH) (n-C10:0) | H+ + NADH + trans-Dec-2-enoyl-[acyl-carrier protein] -> Decanoyl-ACP (n-C10:0ACP) + NAD+ | cytosol | 1.3.1.9 | ECARS42123_RS15445 | -
3OAS120: 3-oxoacyl-[acyl-carrier-protein] synthase (n-C12:0) | Decanoyl-ACP (n-C10:0ACP) + H+ + Malonyl-[acyl-carrier protein] -> 3-Oxododecanoyl-[acyl-carrier protein] + acyl carrier protein + CO2 | cytosol | 2.3.1.41 | (ECARS42123_RS16810 and ECARS42123_RS16830) or ECARS42123_RS10885 | -
3OAR120: 3-oxoacyl-[acyl-carrier-protein] reductase (n-C12:0) | 3-Oxododecanoyl-[acyl-carrier protein] + H+ + NADPH <-> (R)-3-Hydroxydodecanoyl-[acyl-carrier protein] + NADP+ | cytosol | 1.1.1.100 | ECARS42123_RS01465 or ECARS42123_RS16820 | -
3HAD120: 3-hydroxyacyl-[acyl-carrier-protein] dehydratase (n-C12:0) | (R)-3-Hydroxydodecanoyl-[acyl-carrier protein] -> H2O + trans-Dodec-2-enoyl-[acyl-carrier protein] | cytosol | 4.2.1.59 | - | -
EAR120x: enoyl-[acyl-carrier-protein] reductase (NADH) (n-C12:0) | H+ + NADH + trans-Dodec-2-enoyl-[acyl-carrier protein] -> Dodecanoyl-ACP (n-C12:0ACP) + NAD+ | cytosol | 1.3.1.9 | ECARS42123_RS15445 | -
3OAS10M12: 10-methyl-dodecanoyl-ACPmalonyl-[acyl-carrier-protein] C-acyltransferase (decarboxylating) | 10-methyl-dodecanoyl-ACP + H+ + Malonyl-[acyl-carrier protein] -> 12-methyl-3-oxo-tetra-decanoyl-ACP + acyl carrier protein + CO2 | cytosol | 2.3.1.41 | ECARS42123_RS16830 and ECARS42123_RS16810 | -
3OAR12M14: 12-methyl-3-oxo-tetra-decanoyl-ACPNADP+ oxidoreductase | 12-methyl-3-oxo-tetra-decanoyl-ACP + H+ + NADPH <-> 12-methyl-3-hydroxy-tetra-decanoyl-ACP + NADP+ | cytosol | 1.1.1.100 | ECARS42123_RS01465 or ECARS42123_RS16820 | -
3HAD12M14: 12-methyl-3-hydroxy-tetra-decanoyl-ACP hydro-lyase | 12-methyl-3-hydroxy-tetra-decanoyl-ACP -> 12-methyl-trans-tetra-dec-2-enoyl-ACP + H2O | cytosol | 4.2.1.59 | - | -
EAR12M14x: 12-methyl-trans-tetra-dec-2-enoyl-ACPNAD+ oxidoreductase (A-specific) | 12-methyl-trans-tetra-dec-2-enoyl-ACP + H+ + NADH -> 12-methyl-tetra-decanoyl-ACP + NAD+ | cytosol | 1.3.1.9 | ECARS42123_RS15445 | -
3OAS12M14: 12-methyl-tetra-decanoyl-ACPmalonyl-[acyl-carrier-protein] C-acyltransferase (decarboxylating) | 12-methyl-tetra-decanoyl-ACP + H+ + Malonyl-[acyl-carrier protein] -> 14-methyl-3-oxo-hexa-decanoyl-ACP + acyl carrier protein + CO2 | cytosol | 2.3.1.41 | ECARS42123_RS16810 and ECARS42123_RS16830 | -
3OAR14M16: 14-methyl-3-oxo-hexa-decanoyl-ACPNADP+ oxidoreductase | 14-methyl-3-oxo-hexa-decanoyl-ACP + H+ + NADPH <-> 14-methyl-3-hydroxy-hexa-decanoyl-ACP + NADP+ | cytosol | 1.1.1.100 | ECARS42123_RS01465 or ECARS42123_RS16820 | -
3HAD14M16: 14-methyl-3-hydroxy-hexa-decanoyl-ACP hydro-lyase | 14-methyl-3-hydroxy-hexa-decanoyl-ACP -> 14-methyl-trans-hexa-dec-2-enoyl-ACP + H2O | cytosol | 4.2.1.59 | - | -
EAR14M16x: 14-methyl-trans-hexa-dec-2-enoyl-ACPNAD+ oxidoreductase (A-specific) | 14-methyl-trans-hexa-dec-2-enoyl-ACP + H+ + NADH -> 14-methyl-hexa-decanoyl-ACP + NAD+ | cytosol | 1.3.1.9 | ECARS42123_RS15445 | -
3OAS11M12: 11-methyl-dodecanoyl-ACPmalonyl-[acyl-carrier-protein] C-acyltransferase (decarboxylating) | 11-methyl-dodecanoyl-ACP + H+ + Malonyl-[acyl-carrier protein] -> 13-methyl-3-oxo-tetra-decanoyl-ACP + acyl carrier protein + CO2 | cytosol | 2.3.1.41 | ECARS42123_RS16810 and ECARS42123_RS16830 | -
3OAR13M14: 13-methyl-3-oxo-tetra-decanoyl-ACPNADP+ oxidoreductase | 13-methyl-3-oxo-tetra-decanoyl-ACP + H+ + NADPH <-> 13-methyl-3-hydroxy-tetra-decanoyl-ACP + NADP+ | cytosol | 1.1.1.100 | ECARS42123_RS01465 or ECARS42123_RS16820 | -
3HAD13M14: 13-methyl-3-hydroxy-tetra-decanoyl-ACP hydro-lyase | 13-methyl-3-hydroxy-tetra-decanoyl-ACP -> 13-methyl-trans-tetra-dec-2-enoyl-ACP + H2O | cytosol | 4.2.1.59 | - | -
EAR13M14x: 13-methyl-trans-tetra-dec-2-enoyl-ACPNAD+ oxidoreductase (A-specific) | 13-methyl-trans-tetra-dec-2-enoyl-ACP + H+ + NADH -> 13-methyl-tetra-decanoyl-ACP + NAD+ | cytosol | 1.3.1.9 | ECARS42123_RS15445 | -
3OAS13M14: 13-methyl-tetra-decanoyl-ACPmalonyl-[acyl-carrier-protein] C-acyltransferase (decarboxylating) | 13-methyl-tetra-decanoyl-ACP + H+ + Malonyl-[acyl-carrier protein] -> 15-methyl-3-oxo-hexa-decanoyl-ACP + acyl carrier protein + CO2 | cytosol | 2.3.1.41 | ECARS42123_RS16810 and ECARS42123_RS16830 | -
3OAR15M16: 15-methyl-3-oxo-hexa-decanoyl-ACPNADP+ oxidoreductase | 15-methyl-3-oxo-hexa-decanoyl-ACP + H+ + NADPH <-> 15-methyl-3-hydroxy-hexa-decanoyl-ACP + NADP+ | cytosol | 1.1.1.100 | ECARS42123_RS16820 or ECARS42123_RS01465 | -
3HAD15M16: 15-methyl-3-hydroxy-hexa-decanoyl-ACP hydro-lyase | 15-methyl-3-hydroxy-hexa-decanoyl-ACP -> 15-methyl-trans-hexa-dec-2-enoyl-ACP + H2O | cytosol | 4.2.1.59 | - | -
EAR15M16x: 15-methyl-trans-hexa-dec-2-enoyl-ACPNAD+ oxidoreductase (A-specific) | 15-methyl-trans-hexa-dec-2-enoyl-ACP + H+ + NADH -> 15-methyl-hexa-decanoyl-ACP + NAD+ | cytosol | 1.3.1.9 | ECARS42123_RS15445 | -
3OAS12M13: 12-methyl-tridecanoyl-ACPmalonyl-[acyl-carrier-protein] C-acyltransferase (decarboxylating) | 12-methyl-tridecanoyl-ACP + H+ + Malonyl-[acyl-carrier protein] -> 14-methyl-3-oxo-pentadecanoyl-ACP + acyl carrier protein + CO2 | cytosol | 2.3.1.41 | ECARS42123_RS16830 and ECARS42123_RS16810 | -
3OAR14M15: 14-methyl-3-oxo-pentadecanoyl-ACPNADP+ oxidoreductase | 14-methyl-3-oxo-pentadecanoyl-ACP + H+ + NADPH <-> 14-methyl-3-hydroxy-pentadecanoyl-ACP + NADP+ | cytosol | 1.1.1.100 | ECARS42123_RS01465 or ECARS42123_RS16820 | -
3OAS2M3: 2-methylpropionyl-ACPmalonyl-[acyl-carrier-protein] C-acyltransferase (decarboxylating) | 2-methylpropionyl-ACP,isobutyryl-ACP + H+ + Malonyl-[acyl-carrier protein] -> 4-methyl-3-oxo-pentanoyl-ACP + acyl carrier protein + CO2 | cytosol | 2.3.1.41 | ECARS42123_RS16810 and ECARS42123_RS16830 | -
3OAR4M5: 4-methyl-3-oxo-pentanoyl-ACPNADP+ oxidoreductase | 4-methyl-3-oxo-pentanoyl-ACP + H+ + NADPH <-> 4-methyl-3-hydroxy-pentanoyl-ACP + NADP+ | cytosol | 1.1.1.100 | ECARS42123_RS01465 or ECARS42123_RS16820 | -
3OAS3M4: 3-methylbutanoyl-ACPmalonyl-[acyl-carrier-protein] C-acyltransferase (decarboxylating) | 3-methylbutanoyl-ACP,isovaleryl-ACP + H+ + Malonyl-[acyl-carrier protein] -> 5-methyl-3-oxo-hexanoyl-ACP + acyl carrier protein + CO2 | cytosol | 2.3.1.41 | ECARS42123_RS16810 and ECARS42123_RS16830 | -
3OAR5M6: 5-methyl-3-oxo-hexanoyl-ACPNADP+ oxidoreductase | 5-methyl-3-oxo-hexanoyl-ACP + H+ + NADPH <-> 5-methyl-3-hydroxy-hexanoyl-ACP + NADP+ | cytosol | 1.1.1.100 | ECARS42123_RS01465 or ECARS42123_RS16820 | -
3HAD5M6: 5-methyl-3-hydroxy-hexanoyl-ACP hydro-lyase | 5-methyl-3-hydroxy-hexanoyl-ACP -> 5-methyl-trans-hex-2-enoyl-ACP + H2O | cytosol | 4.2.1.59 | - | -
EAR5M6x: 5-methyl-trans-hex-2-enoyl-ACPNAD+ oxidoreductase (A-specific) | 5-methyl-trans-hex-2-enoyl-ACP + H+ + NADH -> 5-methyl-hexanoyl-ACP + NAD+ | cytosol | 1.3.1.9 | ECARS42123_RS15445 | -
3OAS5M6: 5-methyl-hexanoyl-ACPmalonyl-[acyl-carrier-protein] C-acyltransferase (decarboxylating) | 5-methyl-hexanoyl-ACP + H+ + Malonyl-[acyl-carrier protein] -> 7-methyl-3-oxo-octanoyl-ACP + acyl carrier protein + CO2 | cytosol | 2.3.1.41 | ECARS42123_RS16810 and ECARS42123_RS16830 | -
3OAR7M8: 7-methyl-3-oxo-octanoyl-ACPNADP+ oxidoreductase | 7-methyl-3-oxo-octanoyl-ACP + H+ + NADPH <-> 7-methyl-3-hydroxy-octanoyl-ACP + NADP+ | cytosol | 1.1.1.100 | ECARS42123_RS16820 or ECARS42123_RS01465 | -
3HAD7M8: 7-methyl-3-hydroxy-octanoyl-ACP hydro-lyase | 7-methyl-3-hydroxy-octanoyl-ACP -> 7-methyl-trans-oct-2-enoyl-ACP + H2O | cytosol | 4.2.1.59 | - | -
EAR7M8x: 7-methyl-trans-oct-2-enoyl-ACPNAD+ oxidoreductase (A-specific) | 7-methyl-trans-oct-2-enoyl-ACP + H+ + NADH -> 7-methyl-octanoyl-ACP + NAD+ | cytosol | 1.3.1.9 | ECARS42123_RS15445 | -
3OAS7M8: 7-methyl-octanoyl-ACPmalonyl-[acyl-carrier-protein] C-acyltransferase (decarboxylating) | 7-methyl-octanoyl-ACP + H+ + Malonyl-[acyl-carrier protein] -> 9-methyl-3-oxo-decanoyl-ACP + acyl carrier protein + CO2 | cytosol | 2.3.1.41 | ECARS42123_RS16830 and ECARS42123_RS16810 | -
3OAR9M10: 9-methyl-3-oxo-decanoyl-ACPNADP+ oxidoreductase | 9-methyl-3-oxo-decanoyl-ACP + H+ + NADPH <-> 9-methyl-3-hydroxy-decanoyl-ACP + NADP+ | cytosol | 1.1.1.100 | ECARS42123_RS16820 or ECARS42123_RS01465 | -
3HAD9M10: 9-methyl-3-hydroxy-decanoyl-ACP hydro-lyase | 9-methyl-3-hydroxy-decanoyl-ACP -> 9-methyl-trans-dec-2-enoyl-ACP + H2O | cytosol | 4.2.1.59 | - | -
EAR9M10x: 9-methyl-trans-dec-2-enoyl-ACPNAD+ oxidoreductase (A-specific) | 9-methyl-trans-dec-2-enoyl-ACP + H+ + NADH -> 9-methyl-decanoyl-ACP + NAD+ | cytosol | 1.3.1.9 | ECARS42123_RS15445 | -
3OAS9M10: 9-methyl-decanoyl-ACPmalonyl-[acyl-carrier-protein] C-acyltransferase (decarboxylating) | 9-methyl-decanoyl-ACP + H+ + Malonyl-[acyl-carrier protein] -> 11-methyl-3-oxo-dodecanoyl-ACP + acyl carrier protein + CO2 | cytosol | 2.3.1.41 | ECARS42123_RS16810 and ECARS42123_RS16830 | -
3OAR11M12: 11-methyl-3-oxo-dodecanoyl-ACPNADP+ oxidoreductase | 11-methyl-3-oxo-dodecanoyl-ACP + H+ + NADPH <-> 11-methyl-3-hydroxy-dodecanoyl-ACP + NADP+ | cytosol | 1.1.1.100 | ECARS42123_RS16820 or ECARS42123_RS01465 | -
3HAD11M12: 11-methyl-3-hydroxy-dodecanoyl-ACP hydro-lyase | 11-methyl-3-hydroxy-dodecanoyl-ACP -> 11-methyl-trans-dodec-2-enoyl-ACP + H2O | cytosol | 4.2.1.59 | - | -
EAR11M12x: 11-methyl-trans-dodec-2-enoyl-ACPNAD+ oxidoreductase (A-specific) | 11-methyl-trans-dodec-2-enoyl-ACP + H+ + NADH -> 11-methyl-dodecanoyl-ACP + NAD+ | cytosol | 1.3.1.9 | ECARS42123_RS15445 | -
3OAS4M3O6: 4-methyl-3-oxo-hexanoyl-ACPmalonyl-[acyl-carrier-protein] C-acyltransferase (decarboxylating) | 2-methylbutanoyl-ACP,2-methylbutyryl-ACP + H+ + Malonyl-[acyl-carrier protein] -> 4-methyl-3-oxo-hexanoyl-ACP + acyl carrier protein + CO2 | cytosol | 2.3.1.41 | ECARS42123_RS16810 and ECARS42123_RS16830 | -
3OAR4M6: 4-methyl-3-oxo-hexanoyl-ACPNADP+ oxidoreductase | 4-methyl-3-oxo-hexanoyl-ACP + H+ + NADPH <-> 4-methyl-3-hydroxy-hexanoyl-ACP + NADP+ | cytosol | 1.1.1.100 | ECARS42123_RS16820 or ECARS42123_RS01465 | -
3HAD4M6: 4-methyl-3-hydroxy-hexanoyl-ACP hydro-lyase | 4-methyl-3-hydroxy-hexanoyl-ACP -> 4-methyl-trans-hex-2-enoyl-ACP + H2O | cytosol | 4.2.1.59 | - | -
EAR4M6x: 4-methyl-trans-hex-2-enoyl-ACPNAD+ oxidoreductase (A-specific) | 4-methyl-trans-hex-2-enoyl-ACP + H+ + NADH -> 4-methyl-hexanoyl-ACP + NAD+ | cytosol | 1.3.1.9 | ECARS42123_RS15445 | -
3OAS4M6: 4-methyl-hexanoyl-ACPmalonyl-[acyl-carrier-protein] C-acyltransferase (decarboxylating) | 4-methyl-hexanoyl-ACP + H+ + Malonyl-[acyl-carrier protein] -> 6-methyl-3-oxo-octanoyl-ACP + acyl carrier protein + CO2 | cytosol | 2.3.1.41 | ECARS42123_RS16830 and ECARS42123_RS16810 | -
3OAR6M8: 6-methyl-3-oxo-octanoyl-ACPNADP+ oxidoreductase | 6-methyl-3-oxo-octanoyl-ACP + H+ + NADPH <-> 6-methyl-3-hydroxy-octanoyl-ACP + NADP+ | cytosol | 1.1.1.100 | ECARS42123_RS16820 or ECARS42123_RS01465 | -
3HAD6M8: 6-methyl-3-hydroxy-octanoyl-ACP hydro-lyase | 6-methyl-3-hydroxy-octanoyl-ACP -> 6-methyl-trans-oct-2-enoyl-ACP + H2O | cytosol | 4.2.1.59 | - | -
EAR6M8x: 6-methyl-trans-oct-2-enoyl-ACPNAD+ oxidoreductase (A-specific) | 6-methyl-trans-oct-2-enoyl-ACP + H+ + NADH -> 6-methyl-octanoyl-ACP + NAD+ | cytosol | 1.3.1.9 | ECARS42123_RS15445 | -
3OAS6M8: 6-methyl-octanoyl-ACPmalonyl-[acyl-carrier-protein] C-acyltransferase (decarboxylating) | 6-methyl-octanoyl-ACP + H+ + Malonyl-[acyl-carrier protein] -> 8-methyl-3-oxo-decanoyl-ACP + acyl carrier protein + CO2 | cytosol | 2.3.1.41 | ECARS42123_RS16810 and ECARS42123_RS16830 | -
3OAR8M10: 8-methyl-3-oxo-decanoyl-ACPNADP+ oxidoreductase | 8-methyl-3-oxo-decanoyl-ACP + H+ + NADPH <-> 8-methyl-3-hydroxy-decanoyl-ACP + NADP+ | cytosol | 1.1.1.100 | ECARS42123_RS01465 or ECARS42123_RS16820 | -
3HAD8M10: 8-methyl-3-hydroxy-decanoyl-ACP hydro-lyase | 8-methyl-3-hydroxy-decanoyl-ACP -> 8-methyl-trans-dec-2-enoyl-ACP + H2O | cytosol | 4.2.1.59 | - | -
EAR8M10x: 8-methyl-trans-dec-2-enoyl-ACPNAD+ oxidoreductase (A-specific) | 8-methyl-trans-dec-2-enoyl-ACP + H+ + NADH -> 8-methyl-decanoyl-ACP + NAD+ | cytosol | 1.3.1.9 | ECARS42123_RS15445 | -
3OAS8M10: 8-methyl-decanoyl-ACPmalonyl-[acyl-carrier-protein] C-acyltransferase (decarboxylating) | 8-methyl-decanoyl-ACP + H+ + Malonyl-[acyl-carrier protein] -> 10-methyl-3-oxo-dodecanoyl-ACP + acyl carrier protein + CO2 | cytosol | 2.3.1.41 | ECARS42123_RS16830 and ECARS42123_RS16810 | -
3OAR10M12: 10-methyl-3-oxo-dodecanoyl-ACPNADP+ oxidoreductase | 10-methyl-3-oxo-dodecanoyl-ACP + H+ + NADPH <-> 10-methyl-3-hydroxy-dodecanoyl-ACP + NADP+ | cytosol | 1.1.1.100 | ECARS42123_RS16820 or ECARS42123_RS01465 | -
3HAD10M12: 10-methyl-3-hydroxy-dodecanoyl-ACP hydro-lyase | 10-methyl-3-hydroxy-dodecanoyl-ACP -> 10-methyl-trans-dodec-2-enoyl-ACP + H2O | cytosol | 4.2.1.59 | - | -
EAR10M12x: 10-methyl-trans-dodec-2-enoyl-ACPNAD+ oxidoreductase (A-specific) | 10-methyl-trans-dodec-2-enoyl-ACP + H+ + NADH -> 10-methyl-dodecanoyl-ACP + NAD+ | cytosol | 1.3.1.9 | ECARS42123_RS15445 | -
3OAS4M5: 4-methyl-pentanoyl-ACPmalonyl-[acyl-carrier-protein] C-acyltransferase (decarboxylating) | 4-methyl-pentanoyl-ACP + H+ + Malonyl-[acyl-carrier protein] -> 6-methyl-3-oxo-heptanoyl-ACP + acyl carrier protein + CO2 | cytosol | 2.3.1.41 | ECARS42123_RS16830 and ECARS42123_RS16810 | -
3OAR6M7: 6-methyl-3-oxo-heptanoyl-ACPNADP+ oxidoreductase | 6-methyl-3-oxo-heptanoyl-ACP + H+ + NADPH <-> 6-methyl-3-hydroxy-heptanoyl-ACP + NADP+ | cytosol | 1.1.1.100 | ECARS42123_RS16820 or ECARS42123_RS01465 | -
3OAS60: 3-oxoacyl-[acyl-carrier-protein] synthase (n-C6:0) | Butyryl-ACP (n-C4:0ACP) + H+ + Malonyl-[acyl-carrier protein] -> 3-Oxohexanoyl-[acyl-carrier protein] + acyl carrier protein + CO2 | cytosol | 2.3.1.41 | (ECARS42123_RS16830 and ECARS42123_RS16810) or ECARS42123_RS10885 | -
3OAR60: 3-oxoacyl-[acyl-carrier-protein] reductase (n-C6:0) | 3-Oxohexanoyl-[acyl-carrier protein] + H+ + NADPH <-> (R)-3-Hydroxyhexanoyl-[acyl-carrier protein] + NADP+ | cytosol | 1.1.1.100 | ECARS42123_RS01465 or ECARS42123_RS16820 | -
3HAD60: 3-hydroxyacyl-[acyl-carrier-protein] dehydratase (n-C6:0) | (R)-3-Hydroxyhexanoyl-[acyl-carrier protein] -> H2O + trans-Hex-2-enoyl-[acyl-carrier protein] | cytosol | 4.2.1.59 | - | -
EAR60x: enoyl-[acyl-carrier-protein] reductase (NADH) (n-C6:0) | H+ + NADH + trans-Hex-2-enoyl-[acyl-carrier protein] -> Hexanoyl-ACP (n-C6:0ACP) + NAD+ | cytosol | 1.3.1.9 | ECARS42123_RS15445 | -
3OAS80: 3-oxoacyl-[acyl-carrier-protein] synthase (n-C8:0) | H+ + Hexanoyl-ACP (n-C6:0ACP) + Malonyl-[acyl-carrier protein] -> 3-Oxooctanoyl-[acyl-carrier protein] + acyl carrier protein + CO2 | cytosol | 2.3.1.41 | (ECARS42123_RS16810 and ECARS42123_RS16830) or ECARS42123_RS10885 | -
3OAR80: 3-oxoacyl-[acyl-carrier-protein] reductase (n-C8:0) | 3-Oxooctanoyl-[acyl-carrier protein] + H+ + NADPH <-> (R)-3-Hydroxyoctanoyl-[acyl-carrier protein] + NADP+ | cytosol | 1.1.1.100 | ECARS42123_RS16820 or ECARS42123_RS01465 | -
3HAD80: 3-hydroxyacyl-[acyl-carrier-protein] dehydratase (n-C8:0) | (R)-3-Hydroxyoctanoyl-[acyl-carrier protein] -> H2O + trans-Oct-2-enoyl-[acyl-carrier protein] | cytosol | 4.2.1.59 | - | -
EAR80x: enoyl-[acyl-carrier-protein] reductase (NADH) (n-C8:0) | H+ + NADH + trans-Oct-2-enoyl-[acyl-carrier protein] -> NAD+ + Octanoyl-ACP (n-C8:0ACP) | cytosol | 1.3.1.9 | ECARS42123_RS15445 | -
3OAS6M7: 6-methyl-heptanoyl-ACPmalonyl-[acyl-carrier-protein] C-acyltransferase (decarboxylating) | 6-methyl-heptanoyl-ACP + H+ + Malonyl-[acyl-carrier protein] -> 8-methyl-3-oxo-nonanoyl-ACP + acyl carrier protein + CO2 | cytosol | 2.3.1.41 | ECARS42123_RS16830 and ECARS42123_RS16810 | -
3OAR8M9: 8-methyl-3-oxo-nonanoyl-ACPNADP+ oxidoreductase | 8-methyl-3-oxo-nonanoyl-ACP + H+ + NADPH <-> 8-methyl-3-hydroxy-nonanoyl-ACP + NADP+ | cytosol | 1.1.1.100 | ECARS42123_RS16820 or ECARS42123_RS01465 | -
3OAS8M9: 8-methyl-nonanoyl-ACPmalonyl-[acyl-carrier-protein] C-acyltransferase (decarboxylating) | 8-methyl-nonanoyl-ACP + H+ + Malonyl-[acyl-carrier protein] -> 10-methyl-3-oxo-undecanoyl-ACP + acyl carrier protein + CO2 | cytosol | 2.3.1.41 | ECARS42123_RS16810 and ECARS42123_RS16830 | -
3OAR10M11: 10-methyl-3-oxo-undecanoyl-ACPNADP+ oxidoreductase | 10-methyl-3-oxo-undecanoyl-ACP + H+ + NADPH <-> 10-methyl-3-hydroxy-undecanoyl-ACP + NADP+ | cytosol | 1.1.1.100 | ECARS42123_RS01465 or ECARS42123_RS16820 | -
KAS14: beta-ketoacyl-ACP synthase | Acetyl-ACP + H+ + Malonyl-[acyl-carrier protein] -> acyl carrier protein + Acetoacetyl-ACP + CO2 | cytosol | 2.3.1.41 | (ECARS42123_RS16830 and ECARS42123_RS16810) or ECARS42123_RS10885 | -
3OAR40: 3-oxoacyl-[acyl-carrier-protein] reductase (n-C4:0) | Acetoacetyl-ACP + H+ + NADPH <-> (3R)-3-Hydroxyacyl-[acyl-carrier protein] + NADP+ | cytosol | 1.1.1.100 | ECARS42123_RS01465 or ECARS42123_RS16820 | -
3HAD40: 3-hydroxyacyl-[acyl-carrier-protein] dehydratase (n-C4:0) | (3R)-3-Hydroxyacyl-[acyl-carrier protein] -> But-2-enoyl-[acyl-carrier protein] + H2O | cytosol | 4.2.1.59 | - | -
EAR40x: enoyl-[acyl-carrier-protein] reductase (NADH) (n-C4:0) | But-2-enoyl-[acyl-carrier protein] + H+ + NADH -> Butyryl-ACP (n-C4:0ACP) + NAD+ | cytosol | 1.3.1.9 | ECARS42123_RS15445 | -
EAR12M13x: 12-methyl-trans-tridec-2-enoyl-ACPNAD+ oxidoreductase (A-specific) | 12-methyl-trans-tridec-2-enoyl-ACP + H+ + NADH -> 12-methyl-tridecanoyl-ACP + NAD+ | cytosol | 1.3.1.9 | ECARS42123_RS15445 | -
EAR14M15x: 14-methyl-trans-pentadec-2-enoyl-ACPNAD+ oxidoreductase (A-specific) | 14-methyl-trans-pentadec-2-enoyl-ACP + H+ + NADH -> 14-methyl-pentadecanoyl-ACP + NAD+ | cytosol | 1.3.1.9 | ECARS42123_RS15445 | -
EAR4M5x: 4-methyl-trans-pent-2-enoyl-ACPNAD+ oxidoreductase (A-specific) | 4-methyl-trans-pent-2-enoyl-ACP + H+ + NADH -> 4-methyl-pentanoyl-ACP + NAD+ | cytosol | 1.3.1.9 | ECARS42123_RS15445 | -
EAR6M7x: 6-methyl-trans-hept-2-enoyl-ACPNAD+ oxidoreductase (A-specific) | 6-methyl-trans-hept-2-enoyl-ACP + H+ + NADH -> 6-methyl-heptanoyl-ACP + NAD+ | cytosol | 1.3.1.9 | ECARS42123_RS15445 | -
EAR8M9x: 8-methyl-trans-non-2-enoyl-ACPNAD+ oxidoreductase (A-specific) | 8-methyl-trans-non-2-enoyl-ACP + H+ + NADH -> 8-methyl-nonanoyl-ACP + NAD+ | cytosol | 1.3.1.9 | ECARS42123_RS15445 | -
ECOAH12: 3-hydroxyacyl-CoA dehydratase (3-hydroxyisobutyryl-CoA) | 2-Methylprop-2-enoyl-CoA + H2O -> (S)-3-Hydroxyisobutyryl-CoA | cytosol | 4.2.1.17 | ECARS42123_RS03285 or ECARS42123_RS10800 | -
ECOAH1R: 3-hydroxyacyl-CoA ((R)-3-hydroxybutanoyl-CoA) | (R)-3-hydroxybutanoyl-CoA(4-) <-> crotonoyl-CoA(4-) + H2O | cytosol | 4.2.1.55 | ECARS42123_RS01475 | -
ECOAH1: 3-hydroxyacyl-CoA dehydratase (3-hydroxybutanoyl-CoA) | (S)-3-hydroxybutanoyl-CoA(4-) <-> crotonoyl-CoA(4-) + H2O | cytosol | 4.2.1.17 | ECARS42123_RS10800 or ECARS42123_RS03285 | -
ECOAH9: 2-Methylprop-2-enoyl-CoA (2-Methylbut-2-enoyl-CoA) | 2-methylcrotonoyl-CoA(4-) + H2O <-> (2S,3S)-3-hydroxy-2-methylbutanoyl-CoA(4-) | cytosol | 4.2.1.17 | ECARS42123_RS10800 or ECARS42123_RS03285 | -
HACD9: 3-hydroxyacyl-CoA dehydrogenase (2-Methylacetoacetyl-CoA) | (2S,3S)-3-hydroxy-2-methylbutanoyl-CoA(4-) + NAD+ <-> 2-methylacetoacetyl-CoA(4-) + H+ + NADH | cytosol | 1.1.1.35 | ((ECARS42123_RS03285 or ECARS42123_RS10800) and unknown gene) or (ECARS42123_RS10800 or ECARS42123_RS03285) | -
FACOAL140i: Fatty-Acid- Coenzyme A Ligase (Tetradecanoate) | ATP + CoA + tetradecanoate (n-C14:0) -> AMP + Diphosphate + Tetradecanoyl-CoA (n-C14:0CoA) | cytosol | 6.2.1.3 | ECARS42123_RS13430 or WP_000954315.1 | -
FACOAL160i: C160 Fatty Acid Activation | ATP + CoA + Hexadecanoate (n-C16:0) -> AMP + Palmitoyl-CoA (n-C16:0CoA) + Diphosphate | cytosol | 6.2.1.3 | WP_000954315.1 or ECARS42123_RS13430 | -
FACOAL161: Fatty-Acid- Coenzyme A Ligase (Hexadecenoate) | ATP + CoA + Hexadecenoate (n-C16:1) <-> AMP + Hexadecenoyl-CoA (n-C16:1CoA) + Diphosphate | cytosol | - | ECARS42123_RS13430 or WP_000954315.1 | -
FACOAL180i: C180 Fatty Acid Activation | ATP + CoA + octadecanoate (n-C18:0) -> AMP + Diphosphate + Stearoyl-CoA (n-C18:0CoA) | cytosol | 6.2.1.3 | WP_000954315.1 or ECARS42123_RS13430 | -
FACOAL181i: C181 Fatty Acid Activation | ATP + CoA + octadecenoate (n-C18:1) -> AMP + Octadecenoyl-CoA (n-C18:1CoA) + Diphosphate | cytosol | 6.2.1.3 | ECARS42123_RS13430 or WP_000954315.1 | -
FACOALAI15: fatty-acid--CoA ligase (ANTEISO15) | ATP + CoA + Fatty acid (Anteiso-C15:0) <-> fa4coa,Anteiso-C15:0 CoA Anteisopentadecanoyl-CoA + AMP + Diphosphate | cytosol | 6.2.1.3 | ECARS42123_RS13430 or WP_000954315.1 | -
FACOALAI17: fatty-acid--CoA ligase (ANTEISO17) | ATP + CoA + Fatty acid (Anteiso-C17:0) <-> fa12coa,Anteiso-C17:0 CoA Anteisoheptadecanoyl-CoA + AMP + Diphosphate | cytosol | 6.2.1.3 | WP_000954315.1 or ECARS42123_RS13430 | -
FACOALI14: fatty-acid--CoA ligase (ISO14) | ATP + CoA + Fatty acid (Iso-C14:0) <-> AMP + fa1coa,Iso-C14:0 CoA Isotetradecanoyl-CoA + Diphosphate | cytosol | 6.2.1.3 | WP_000954315.1 or ECARS42123_RS13430 | -
FACOALI15: fatty-acid--CoA ligase (ISO15) | ATP + CoA + Fatty acid (Iso-C15:0) <-> AMP + fa3coa,Iso-C15:0 CoA Isopentadecanoyl-CoA + Diphosphate | cytosol | 6.2.1.3 | WP_000954315.1 or ECARS42123_RS13430 | -
FACOALI16: fatty-acid--CoA ligase (ISO16) | ATP + CoA + Fatty acid (iso-C16:0) <-> AMP + fa6coa,Iso-C16:0 CoA Isohexadecanoyl-CoA + Diphosphate | cytosol | 6.2.1.3 | WP_000954315.1 or ECARS42123_RS13430 | -
FACOALI17: fatty-acid--CoA ligase (ISO17) | ATP + CoA + Fatty acid (Iso-C17:0) <-> AMP + fa11coa, Iso-C17:0 CoA Isoheptadecanoyl-CoA + Diphosphate | cytosol | 6.2.1.3 | ECARS42123_RS13430 or WP_000954315.1 | -
HACD1: 3-hydroxyacyl-CoA dehydrogenase (acetoacetyl-CoA) | Acetoacetyl-CoA + H+ + NADH <-> (S)-3-hydroxybutanoyl-CoA(4-) + NAD+ | cytosol | 1.1.1.35 | (unknown gene and (ECARS42123_RS03285 or ECARS42123_RS10800)) or (ECARS42123_RS03285 or ECARS42123_RS10800) | -
HACD2: 3-hydroxyacyl-CoA dehydrogenase (3-oxohexanoyl-CoA) | 3-Oxohexanoyl-CoA + H+ + NADH <-> (S)-3-Hydroxyhexanoyl-CoA + NAD+ | cytosol | 1.1.1.35 | (unknown gene and (ECARS42123_RS03285 or ECARS42123_RS10800)) or (ECARS42123_RS03285 or ECARS42123_RS10800) | -
HACD3: 3-hydroxyacyl-CoA dehydrogenase (3-oxooctanoyl-CoA) | 3-Oxooctanoyl-CoA + H+ + NADH <-> (S)-3-Hydroxyoctanoyl-CoA + NAD+ | cytosol | 1.1.1.35 | ((ECARS42123_RS03285 or ECARS42123_RS10800) and unknown gene) or (ECARS42123_RS10800 or ECARS42123_RS03285) | -
ECOAH3: 3-hydroxyacyl-CoA dehydratase (3-hydroxyoctanoyl-CoA) | (S)-3-Hydroxyoctanoyl-CoA <-> H2O + trans-Oct-2-enoyl-CoA | cytosol | 4.2.1.17 | ECARS42123_RS03285 or ECARS42123_RS10800 | -
HACD4: 3-hydroxyacyl-CoA dehydrogenase (3-oxodecanoyl-CoA) | 3-Oxodecanoyl-CoA + H+ + NADH <-> (S)-3-Hydroxydecanoyl-CoA + NAD+ | cytosol | 1.1.1.35 | (unknown gene and (ECARS42123_RS10800 or ECARS42123_RS03285)) or (ECARS42123_RS03285 or ECARS42123_RS10800) | -
ECOAH4: 3-hydroxyacyl-CoA dehydratase (3-hydroxydecanoyl-CoA) | (S)-3-Hydroxydecanoyl-CoA <-> trans-Dec-2-enoyl-CoA + H2O | cytosol | 4.2.1.17 | ECARS42123_RS03285 or ECARS42123_RS10800 | -
HACD5: 3-hydroxyacyl-CoA dehydrogenase (3-oxododecanoyl-CoA) | 3-Oxododecanoyl-CoA + H+ + NADH <-> (S)-3-Hydroxydodecanoyl-CoA + NAD+ | cytosol | 1.1.1.35 | (unknown gene and (ECARS42123_RS03285 or ECARS42123_RS10800)) or (ECARS42123_RS03285 or ECARS42123_RS10800) | -
ECOAH5: 3-hydroxyacyl-CoA dehydratase (3-hydroxydodecanoyl-CoA) | (S)-3-Hydroxydodecanoyl-CoA <-> trans-Dodec-2-enoyl-CoA + H2O | cytosol | 4.2.1.17 | ECARS42123_RS10800 or ECARS42123_RS03285 | -
HACD6: 3-hydroxyacyl-CoA dehydrogenase (3-oxotetradecanoyl-CoA) | 3-Oxotetradecanoyl-CoA + H+ + NADH <-> (S)-3-Hydroxytetradecanoyl-CoA + NAD+ | cytosol | 1.1.1.35 | ((ECARS42123_RS03285 or ECARS42123_RS10800) and unknown gene) or (ECARS42123_RS10800 or ECARS42123_RS03285) | -
ECOAH6: 3-hydroxyacyl-CoA dehydratase (3-hydroxytetradecanoyl-CoA) | (S)-3-Hydroxytetradecanoyl-CoA <-> H2O + trans-Tetradec-2-enoyl-CoA | cytosol | 4.2.1.17 | ECARS42123_RS03285 or ECARS42123_RS10800 | -
HACD7: 3-hydroxyacyl-CoA dehydrogenase (3-oxohexadecanoyl-CoA) | 3-oxopalmitoyl-CoA(4-) + H+ + NADH <-> (S)-3-Hydroxyhexadecanoyl-CoA + NAD+ | cytosol | 1.1.1.35 | ((ECARS42123_RS03285 or ECARS42123_RS10800) and unknown gene) or (ECARS42123_RS03285 or ECARS42123_RS10800) | -
ECOAH7: 3-hydroxyacyl-CoA dehydratase (3-hydroxyhexadecanoyl-CoA) | (S)-3-Hydroxyhexadecanoyl-CoA <-> H2O + trans-Hexadec-2-enoyl-CoA | cytosol | 4.2.1.17 | ECARS42123_RS03285 or ECARS42123_RS10800 | -
HADPCOADH3: 3-hydroxyadipyl-CoA dehydrogenase (NADH) | (3S)-3-Hydroxyadipyl-CoA + NAD+ -> H+ + NADH + 3-Oxoadipyl-CoA | cytosol | 1.1.1.35 | ((ECARS42123_RS10800 or ECARS42123_RS03285) and unknown gene) or (ECARS42123_RS03285 or ECARS42123_RS10800) | -
RE0578C: Palmitoyl Coenzyme A Hydrolase | docosanoylcoa + H2O <-> CoA + Behenic acid + H+ | cytosol | - | WP_000419072.1 or ECARS42123_RS11695 or ECARS42123_RS21040 | -
RE0579C: Palmitoyl Coenzyme A Hydrolase | H2O + tetracosanoyl-CoA (n-C24:0CoA) <-> CoA + H+ + lignocerate | cytosol | 3.1.2.2 | ECARS42123_RS21040 or ECARS42123_RS11695 or WP_000419072.1 | -
RE3237C: RE3237 | H2O + nervonyl coenzyme A <-> CoA + H+ + nervonate | cytosol | - | ECARS42123_RS21040 or ECARS42123_RS11695 or WP_000419072.1 | -
RE3238C: RE3238 | 11-cis-eicosenoyl-CoA + H2O <-> Eicosenoic acid + CoA + H+ | cytosol | - | ECARS42123_RS21040 or ECARS42123_RS11695 or WP_000419072.1 | -
RE3239C: RE3239 | cis-13-docosenoyl-CoA + H2O <-> CoA + docosenoic acid (C22:1) + H+ | cytosol | - | WP_000419072.1 or ECARS42123_RS11695 or ECARS42123_RS21040 | -

Genes: ECARS42123_RS16820, ECARS42123_RS01465, ECARS42123_RS16830, ECARS42123_RS16810, ECARS42123_RS10885, ECARS42123_RS15445, ECARS42123_RS10800, ECARS42123_RS03285, ECARS42123_RS01475, ECARS42123_RS13430, WP_000954315.1, WP_000419072.1, ECARS42123_RS11695, ECARS42123_RS21040